# Nitrogen cycle - Blastococcus saxobsidens
KEGG pathway bsd01310
Organism: Blastococcus saxobsidens (Prokaryotes > Bacteria > Actinomycetota > Blastococcus)
The steps and any description are KEGG's general ones. This genome's genes are matched to them by orthology.
Class: Pathway map

[Denitrification, nitrate => nitrogen (module M00529, partly present)]
Step 1: Nitrate => Nitrite. Nitrite + Acceptor + H2O <=> Nitrate + Reduced acceptor (R00798, EC 1.7.99.-). Catalysed by nitrate reductase / nitrite oxidoreductase, alpha subunit: narG (BLASA_4873), narG2 (BLASA_4874); nitrate reductase / nitrite oxidoreductase, beta subunit: narH (BLASA_4872); nitrate reductase gamma subunit: narI (BLASA_4870).
Step 2: Nitrite => Nitric oxide. Nitric oxide + H2O + Ferricytochrome c <=> Nitrite + Ferrocytochrome c + H+ (R00783, EC 1.7.2.1). Catalysed by nitrite reductase (NO-forming): aniA (BLASA_4885). Alternatively: Nitric oxide + H2O + Oxidized azurin <=> Nitrite + Reduced azurin + H+ (R00785, EC 1.7.2.1). Catalysed by nitrite reductase (NO-forming): aniA.
Step 3: Nitric oxide => Nitrous oxide. Reaction R00294. No gene is listed for this step.
Step 4: Nitrous oxide => Nitrogen. Reaction R02804. No gene is listed for this step.

[Further reactions]
* Nitrate => Nitrite. Nitrate + Hydroquinone <=> Nitrite + Quinone + H2O (R09497, EC 1.7.5.1). Catalysed by nitrate reductase / nitrite oxidoreductase, alpha subunit: narG, narG2; nitrate reductase / nitrite oxidoreductase, beta subunit: narH; nitrate reductase gamma subunit: narI.
